28132.5 (emmamglass/PATHGENN): Pentose phosphate pathway
Organism: Prevotella melaninogenica
12 reactions and 14 genes.
The model file names no subsystems; reactions are grouped by the subsystem or pathway that their identifiers have in BiGG, VMH, KEGG or MetaCyc, so a group may be only a fragment of its pathway.
The model names genes by KEGG entries, such as pmz:HMPREF0659_A5842. These are probably homologs, not this organism's own genes.

1. ATP:(R)-glycerate 2-phosphotransferase, EC 2.7.1.-, 2.7.1.165, 2.7.1.31
   Glycerate + ATP <=> 2-Phospho-D-glycerate + ADP + H+  (cytosol)
   Genes: pmz:HMPREF0659_A5842 or caer:CSV91_07250

2. Phosphoglucomutase, EC 5.4.2.2, 5.4.2.7
   Ribose 1-phosphate <=> alpha-D-Ribose 5-phosphate  (cytosol)
   Genes: pmz:HMPREF0659_A6890 or salx:SALLE_v1c03860

3. Transketolase, EC 2.2.1.1
   D-Xylulose5-phosphate + alpha-D-Ribose 5-phosphate <=> Sedoheptulose7-phosphate + Glyceraldehyde3-phosphate  (cytosol)
   Genes: pmz:HMPREF0659_A6472 or pfus:ADJ77_07855

4. D-Fructose 6-phosphate:D-glyceraldehyde-3-phosphate glycolaldehyde transferase, EC 2.2.1.1
   D-Xylulose5-phosphate + D-Erythrose4-phosphate <=> Glyceraldehyde3-phosphate + 6-O-phosphonato-beta-D-fructofuranose  (cytosol)
   Genes: pmz:HMPREF0659_A6472 or pfus:ADJ77_07855

5. 2-Deoxy-D-Ribose-5-Phosphate Acetaldehyde-Lyase (D-Glyceraldehyde-3-Phosphate-Forming), EC 4.1.2.4
   deoxyribose-5-phosphate <=> Acetaldehyde + Glyceraldehyde3-phosphate  (cytosol)
   Genes: pmz:HMPREF0659_A5038

6. D-Glucono-1,5-lactone lactonohydrolase, EC 3.1.1.17
   Gluconolactone + H2O <=> GLCN + H+  (cytosol)
   Genes: add:HUW48_06260

7. Ribokinase, EC 2.7.1.15
   D-Ribose + ATP <=> ADP + H+ + ribose-5-phosphate  (cytosol)
   Genes: mbj:KQ51_01759

8. 5-phosphoribose isomerase, EC 5.3.1.6
   ribose-5-phosphate <=> D-Ribulose5-phosphate  (cytosol)
   Genes: pcay:FRD00_24375 or pmz:HMPREF0659_A6471

9. Erythrose-4-Phosphate Epimerase, EC 5.1.3.1
   D-Ribulose5-phosphate <=> D-Xylulose5-phosphate  (cytosol)
   Genes: pmz:HMPREF0659_A5924

10. 5-phosphoribose pyrophosphorylase, EC 2.7.6.1
   ATP + ribose-5-phosphate <=> PRPP + AMP + H+  (cytosol)
   Genes: pmz:HMPREF0659_A6685

11. Deoxyribokinase, EC 2.7.1.15
   ADP + H+ + deoxyribose-5-phosphate <=> Thyminose + ATP  (cytosol)
   Genes: mbj:KQ51_01759

12. 6-Phosphogluconolactonase, EC 3.1.1.31
   6-phospho-D-glucono-1-5-lactone + H2O <=> 6-Phospho-D-gluconate + H+  (cytosol)
   Genes: pmz:HMPREF0659_A5119

Genes: pcay:FRD00_24375, pmz:HMPREF0659_A6471, pmz:HMPREF0659_A5842, caer:CSV91_07250, pmz:HMPREF0659_A6685, pmz:HMPREF0659_A6890, salx:SALLE_v1c03860, pmz:HMPREF0659_A5924, pmz:HMPREF0659_A6472, pfus:ADJ77_07855, add:HUW48_06260, pmz:HMPREF0659_A5038, mbj:KQ51_01759, pmz:HMPREF0659_A5119